Path2Models BMID000000140381: Pentose and glucuronate interconversions
Organism: Leptothrix cholodnii (strain ATCC 51168 / LMG 8142 / SP-6)
12 reactions and 22 genes.
The model assigns no subsystems; reactions are grouped by the KEGG pathway of their KEGG reaction, so a group may be only a fragment of its pathway. Arrows are two-way because the pipeline did not curate directions.

- D-xylulose 5-phosphate(2-) <=> D-ribulose 5-phosphate(2-) in the intracellular. D-Ribulose-5-phosphate 3-epimerase (EC 5.1.3.1), encoded by Lcho_3756 or Lcho_3899 or MetaCyc_GHYL_3804_MONOMER or MetaCyc_GHYL_3952_MONOMER.
- H(+) + D-ribulose 5-phosphate(2-) + ADP <=> ATP + D-Ribulose in the intracellular. ATP:D-ribulose 5-phosphotransferase (EC 2.7.1.16, 2.7.1.47), encoded by Lcho_3201.
- H(+) + NADH(2-) + D-Ribulose <=> D-ribitol + NAD(+) in the intracellular. Ribitol:NAD+ 2-oxidoreductase (EC 1.1.1.56), encoded by Lcho_3181.
- H(+) + NADH(2-) + D-Xylulose <=> D-arabinitol + NAD(+) in the intracellular. D-arabinitol:NAD 4-oxidoreductase (EC 1.1.1.11), encoded by Lcho_0134.
- H2O + UDP-D-glucose(2-) + 2 NAD(+) <=> 3 H(+) + 2 NADH(2-) + UDP-alpha-D-glucuronate(3-) in the intracellular. UDP-glucose:NAD+ 6-oxidoreductase (EC 1.1.1.22), encoded by Lcho_2323 or MetaCyc_GHYL_2359_MONOMER.
- L-arabinopyranose <=> L-Ribulose in the intracellular. L-Arabinose aldose-ketose-isomerase (EC 5.3.1.4), encoded by Lcho_3203.
- H(+) + ADP + L-ribulose 5-phosphate(2-) <=> L-Ribulose + ATP in the intracellular. ATP:L-ribulose 5-phosphotransferase (EC 2.7.1.16), encoded by Lcho_3201.
- H(+) + D-xylulose 5-phosphate(2-) + ADP <=> ATP + D-Xylulose in the intracellular. ATP:D-xylulose 5-phosphotransferase (EC 2.7.1.17), encoded by Lcho_0132.
- L-lyxopyranose <=> L-Xylulose in the intracellular. L-lyxose aldose-ketose-isomerase (EC 5.3.1.-), encoded by Lcho_2213.
- H(+) + diphosphate(3-) + UDP-D-glucose(2-) <=> H(+) + UTP (3-) + alpha-D-glucose 1-phosphate(2-) in the intracellular. UTP:alpha-D-glucose-1-phosphate uridylyltransferase (EC 2.7.7.9), encoded by Lcho_3626 or MetaCyc_GHYL_3674_MONOMER.
- H2O + NADP(+) + 2,5-dioxopentanoate <=> 2 H(+) + 2-oxoglutarate + NADPH in the intracellular. 2,5-dioxopentanoate:NADP+ 5-oxidoreductase (EC 1.2.1.-, 1.2.1.26, 1.2.1.3), encoded by Lcho_0565 or Lcho_0928 or Lcho_1119 or Lcho_2104 or Lcho_4351 or MetaCyc_GHYL_865_MONOMER.
- D-xylulose 5-phosphate(2-) <=> L-ribulose 5-phosphate(2-) in the intracellular. L-ribulose-5-phosphate 4-epimerase (EC 5.1.3.4), encoded by Lcho_3202 or MetaCyc_GHYL_3248_MONOMER.